seed:Stringent Response, (p)ppGpp metabolism in Escherichia coli K-12
Subsystem of Escherichia coli str. K-12 substr. MG1655 (brsynth/rpExtractSink), a genome-scale metabolic model of Escherichia coli K-12. It holds 3 reactions and 3 genes.
The model file names no subsystems; reactions are grouped by the subsystem or pathway that their identifiers have in BiGG, VMH, KEGG or MetaCyc, so a group may be only a fragment of its pathway.

- ATP + GTP -> AMP + guanosine 3'-diphosphate 5'-triphosphate in the cytoplasm. R226BBBB1 (EC 2.7.6.5), encoded by RELA_ECOLI.
- guanosine 3'-diphosphate 5'-triphosphate + H2O -> H(+) + guanosine 3',5'-bis(diphosphate) + phosphate in the cytoplasm. R4E465480 (EC 3.6.1.11, 3.6.1.40), encoded by GPPA_ECOLI.
- guanosine 3',5'-bis(diphosphate) + H2O -> H(+) + diphosphate + GDP in the cytoplasm. R30D13037 (EC 3.1.7.2), encoded by SPOT_ECOLI.

Genes: RELA_ECOLI, SPOT_ECOLI, GPPA_ECOLI